Pathway: D-Amino acid metabolism - Campylobacter subantarcticus LMG 24377
KEGG pathway csf00470
Organism: Campylobacter subantarcticus LMG 24377 (Prokaryotes > Bacteria > Campylobacterota > Campylobacter)
Projected from a reference pathway through KEGG orthologs, so not all of it need apply to this organism.
Class: Metabolism > Metabolism of other amino acids

Reactions
- D-Ornithine <=> 5-Amino-2-oxopentanoic acid. D-Ornithine + 2-Oxo acid <=> 5-Amino-2-oxopentanoic acid + D-Amino acid (R02459, EC 2.6.1.21). Catalysed by D-alanine transaminase: CSUB8523_1449.
- D-Arginine <=> 5-Guanidino-2-oxopentanoate. D-Arginine + 2-Oxo acid <=> 5-Guanidino-2-oxopentanoate + D-Amino acid (R02924, EC 2.6.1.21). Catalysed by D-alanine transaminase: CSUB8523_1449.
- L-Alanine <=> D-Alanine (R00401, EC 5.1.1.1). Catalysed by alanine racemase: alr (CSUB8523_1405).
- D-Alanine <=> Pyruvate. D-Alanine + 2-Oxoglutarate <=> Pyruvate + D-Glutamate (R01148, EC 2.6.1.21). Catalysed by D-alanine transaminase: CSUB8523_1449.
- D-Alanine => D-Alanyl-D-alanine. ATP + 2 D-Alanine <=> ADP + Orthophosphate + D-Alanyl-D-alanine (R01150, EC 6.3.2.4). Catalysed by D-alanine-D-alanine ligase: ddlA (CSUB8523_0762).
- D-Alanine <=> Pyruvate. D-Amino acid + Pyruvate <=> 2-Oxo acid + D-Alanine (R01344, EC 2.6.1.21). Catalysed by D-alanine transaminase: CSUB8523_1449.
- L-Aspartate <=> D-Aspartate (R00491, EC 5.1.1.13). Catalysed by aspartate racemase: CSUB8523_0870.
- D-Glutamine => D-Glutamate. D-Glutamine + H2O <=> D-Glutamate + Ammonia (R01579, EC 3.5.1.2). Catalysed by phosphoribosylformylglycinamidine synthase subunit PurQ / glutaminase: purQ (CSUB8523_0843).
- D-Glutamate => UDP-N-acetylmuramoyl-L-alanyl-D-glutamate. ATP + UDP-N-acetylmuramoyl-L-alanine + D-Glutamate <=> ADP + Orthophosphate + UDP-N-acetylmuramoyl-L-alanyl-D-glutamate (R02783, EC 6.3.2.9). Catalysed by UDP-N-acetylmuramoylalanine--D-glutamate ligase: murD (CSUB8523_0279).
- L-Glutamate <=> D-Glutamate (R00260, EC 5.1.1.3). Catalysed by glutamate racemase: murI (CSUB8523_0083).
- D-Phenylalanine <=> Phenylpyruvate. D-Phenylalanine + 2-Oxoglutarate <=> Phenylpyruvate + D-Glutamate (R01582, EC 2.6.1.21). Catalysed by D-alanine transaminase: CSUB8523_1449.
- LL-2,6-Diaminoheptanedioate <=> meso-2,6-Diaminoheptanedioate (R02735, EC 5.1.1.7). Catalysed by diaminopimelate epimerase: dapF (CSUB8523_0058).
- meso-2,6-Diaminoheptanedioate => L-Lysine. meso-2,6-Diaminoheptanedioate <=> L-Lysine + CO2 (R00451, EC 4.1.1.20). Catalysed by diaminopimelate decarboxylase: lysA (CSUB8523_1640).
- D-Lysine => 6-Amino-2-oxohexanoate. D-Lysine + 2-Oxo acid <=> 6-Amino-2-oxohexanoate + D-Amino acid (R02851, EC 2.6.1.21). Catalysed by D-alanine transaminase: CSUB8523_1449.
